AGORA2 Coprobacillus sp D7: Folate metabolism
Organism: Coprobacillus sp D7
17 reactions and 11 genes.

1. 4-amino-4-deoxychorismate synthase, EC 2.6.1.85
   chorismate + L-glutamine → 4-amino-4-deoxychorismate + L-glutamate  (cytosol)
   Genes: 556270.3.peg.1150 or 556270.3.peg.1150

2. dihydrofolate synthase, EC 6.3.2.12
   ATP + Dihydropteroate + L-glutamate → ADP + 7,8-Dihydrofolate + H+ + phosphate  (cytosol)
   Genes: 556270.3.peg.1215 or 556270.3.peg.1894

3. dihydrofolate reductase, EC 1.5.1.3
   7,8-Dihydrofolate + NADP+ ⇌ Folate + NADPH  (cytosol)
   Genes: 556270.3.peg.2079

4. Dihydrofolate Reductase, EC 1.5.1.3
   7,8-Dihydrofolate + H+ + NADPH ⇌ NADP+ + 5,6,7,8-Tetrahydrofolate  (cytosol)
   Genes: 556270.3.peg.2079

5. TetrahydrofolateL-glutamate gamma-ligase (ADP-forming), EC 6.3.2.17
   ATP + L-glutamate + 5,6,7,8-Tetrahydrofolate → ADP + H+ + phosphate + Tetrahydrofolyl-[Glu](2)  (cytosol)
   Genes: 556270.3.peg.1215 or 556270.3.peg.1894

6. Formate-Tetrahydrofolate Ligase, EC 6.3.2.17
   ATP + Formate + 5,6,7,8-Tetrahydrofolate → 10-Formyltetrahydrofolate + ADP + phosphate  (cytosol)
   Genes: 556270.3.peg.2895

7. Folylpolyglutamate Synthetase (10Fthf), EC 6.3.2.17
   10-Formyltetrahydrofolate + ATP + 4 L-glutamate → 10-formyltetrahydrofolate-[Glu](5) + ADP + 3 H2O + H+ + phosphate  (cytosol)
   Genes: 556270.3.peg.1215 or 556270.3.peg.1894

8. Methenyltetrahydrofolate Cyclohydrolase, EC 3.5.4.9
   H2O + 5,10-Methenyltetrahydrofolate ⇌ 10-Formyltetrahydrofolate + H+  (cytosol)
   Genes: 556270.3.peg.2895 or 556270.3.peg.527

9. alkaline phosphatase (Dihydroneopterin), EC 3.1.3.1
   7,8-dihydroneopterin 3-triphosphate(4-) + 3 H2O → Dihydroneopterin + 2 H+ + 3 phosphate  (cytosol)
   Genes: 556270.3.peg.773

10. Meso-diaminopimelate D-dehydrogenase, EC 1.4.1.16
   meso-2,6-Diaminoheptanedioate + H2O + NADP+ ⇌ H+ + L-2-Amino-6-oxopimelate + NADPH + Ammonium  (cytosol)
   Genes: 556270.3.peg.3276

11. 5-Formethyltetrahydrofolate Cyclo-Ligase, EC 6.3.3.2
   5-formyltetrahydrofolate(2-) + ATP → ADP + 5,10-Methenyltetrahydrofolate + phosphate  (cytosol)
   Genes: 556270.3.peg.1363

12. Methylenetetrahydrofolate Dehydrogenase (NADP), EC 1.5.1.5
   5,10-Methylenetetrahydrofolate + NADP+ ⇌ 5,10-Methenyltetrahydrofolate + NADPH  (cytosol)
   Genes: 556270.3.peg.527

13. methylenetetrahydrofolate reductase NADPH2, EC 1.5.1.20
   5-Methyltetrahydrofolate + NADP+ ⇌ 2 H+ + 5,10-Methylenetetrahydrofolate + NADPH  (cytosol)
   Genes: 556270.3.peg.1258

14. GTP 7, 8-8, 9-Dihydrolase, EC 3.5.4.16
   GTP + H2O → Formamidopyrimidine nucleoside triphosphate  (cytosol)
   Genes: 556270.3.peg.177

15. Formamidopyrimidine Nucleoside Triphosphate 7, 8-8, 9-Dihydrolase, EC 3.5.4.16
   Formamidopyrimidine nucleoside triphosphate + H2O → 2,5-Diaminopyrimidine nucleoside triphosphate + Formate + H+  (cytosol)
   Genes: 556270.3.peg.177

16. GTP 7, 8-8, 9-Dihydrolase, EC 3.5.4.16
   2,5-Diaminopyrimidine nucleoside triphosphate → 2,5-Diamino-6-(5-triphosphoryl-3,4-trihydroxy-2-oxopentyl)- amino-4-oxopyrimidine  (cytosol)
   Genes: 556270.3.peg.177

17. 2-Amino-4-Hydroxy-6- (Erythro-1, 2, 3-Trihydroxypropyl) Dihydropteridine Triphosphate 7, 8-8, 9-Dihydrolase, EC 3.5.4.16
   7,8-dihydroneopterin 3-triphosphate(4-) + H2O → 2,5-Diamino-6-(5-triphosphoryl-3,4-trihydroxy-2-oxopentyl)- amino-4-oxopyrimidine  (cytosol)
   Genes: 556270.3.peg.177